One subsystem of AGORA2 Escherichia coli KTE235, a genome-scale metabolic model of Escherichia coli KTE235, version 2.01: 8 reactions and 19 genes.

1. Aminobutyraldehyde Dehydrogenase, EC 1.2.1.-, 1.2.1.19, 1.2.1.3
   4-Aminobutanal + H2O + NAD+ -> 4-Aminobutanoate + 2 H+ + NADH  (cytosol)
   Genes: (WP_001065562.1 or WP_001075682.1 or WP_001309845.1 or WP_000153502.1 or WP_000115926.1) or A195_RS18975 or (WP_000799946.1 or WP_001289182.1 or A195_RS08155) or A195_RS19100

2. 4-Aminobutyraldehyde:nad[c]+ oxidoreductase, EC 1.2.1.3
   4-Aminobutanal + H2O + NADP+ <-> 4-Aminobutanoate + 2 H+ + NADPH  (cytosol)
   Genes: WP_000153502.1 or WP_000115926.1 or WP_001065562.1 or WP_001075682.1 or WP_001309845.1

3. Aspartate 1-Decarboxylase, EC 4.1.1.11, 4.1.1.15
   L-aspartate + H+ -> beta-alanine + CO2  (cytosol)
   Genes: 1181779.3.4724.peg

4. beta-Alanyl-N(pai)-methyl-L-histidine hydrolase
   Anserine + H2O <-> 3-Methylhistidine + beta-alanine  (cytosol)
   Genes: WP_000444561.1

5. N-(D-1-carboxyethyl)-beta-alanine:NAD+ oxidoreductase(beta-alanine-forming)
   beta-Alanopine + H2O + NAD+ <-> beta-alanine + H+ + NADH + Pyruvate  (cytosol)
   Genes: A195_RS0126430 or WP_000624375.1

6. N-Acetyl-beta-alanine amidohydrolase
   H2O + N-Acetyl-beta-alanine <-> Acetate + beta-alanine  (cytosol)
   Genes: A195_RS23245 or WP_000271154.1 or WP_001326623.1

7. beta-Alanyl-CoA cmmonia-lyase
   beta-Alanyl-CoA <-> H+ + Ammonium + acryloyl-CoA(4-)  (cytosol)
   Genes: A195_RS05280 or WP_001230087.1

8. Beta-Aminopropion Aldehyde:NAD+ Oxidoreductase
   beta-Aminopropion aldehyde + H2O + NAD+ -> beta-alanine + 2 H+ + NADH  (cytosol)
   Genes: (WP_001309845.1 or WP_001075682.1 or WP_001065562.1 or WP_000115926.1 or WP_000153502.1) or A195_RS19100

Genes: WP_001065562.1, WP_001075682.1, WP_001309845.1, WP_000153502.1, WP_000115926.1, A195_RS18975, WP_000799946.1, WP_001289182.1, A195_RS08155, A195_RS19100, 1181779.3.4724.peg, A195_RS05280, WP_001230087.1, WP_000444561.1, A195_RS0126430, WP_000624375.1, A195_RS23245, WP_000271154.1, WP_001326623.1

Subsystem: Beta-alanine metabolism